Cysteine and methionine metabolism in Helicobacter pylori 83
Subsystem of Path2Models BMID000000142628, a genome-scale metabolic model of Helicobacter pylori 83. It holds 21 reactions and 16 genes.
The model assigns no subsystems; reactions are grouped by the KEGG pathway of their KEGG reaction, so a group may be only a fragment of its pathway. Arrows are two-way because the pipeline did not curate directions.

reaction | equation | compartment | EC | gene rule | PMID
ATP:L-aspartate 4-phosphotransferase | ATP + L-aspartate(1-) <-> 4-phosphonato-L-aspartic acid(2-) + ADP | intracellular | 2.7.2.4 | HMPREF0462_1243 | -
L-Aspartate-4-semialdehyde:NADP+ oxidoreductase (phosphorylating) | H(+) + 4-phosphonato-L-aspartic acid(2-) + NADPH <-> L-aspartate 4-semialdehyde + NADP(+) + phosphate | intracellular | 1.2.1.11 | HMPREF0462_1201 | -
L-Homoserine:NAD+ oxidoreductase | H(+) + NADH(2-) + L-aspartate 4-semialdehyde <-> L-homoserine zwitterion + NAD(+) | intracellular | 1.1.1.3 | HMPREF0462_0584 | -
L-homoserine:NADP+ oxidoreductase | H(+) + L-aspartate 4-semialdehyde + NADPH <-> L-homoserine zwitterion + NADP(+) | intracellular | 1.1.1.3 | HMPREF0462_0584 | -
Methylthioadenosine methylthioribohydrolase | adenine + 5-S-methyl-5-thio-alpha-D-ribofuranose <-> 5'-S-methyl-5'-thioadenosine + H2O | intracellular | 3.2.2.16, 3.2.2.9 | HMPREF0462_0142 | -
S-adenosylmethioninamine:putrescine 3-aminopropyltransferase | H(+) + spermidine(3+) + 5'-S-methyl-5'-thioadenosine <-> putrescine + S-adenosylmethioninaminium | intracellular | 2.5.1.16 | HMPREF0462_0574 | -
S-adenosylmethioninamine:spermidine 3-aminopropyltransferase | H(+) + 5'-S-methyl-5'-thioadenosine + spermine(4+) <-> spermidine(3+) + S-adenosylmethioninaminium | intracellular | 2.5.1.16, 2.5.1.22 | HMPREF0462_0574 | -
L-cystathionine L-homocysteine-lyase (deaminating; pyruvate-forming) | H2O + L-cystathionine dizwitterion <-> homocysteine zwitterion + NH4(+) + pyruvate | intracellular | 4.4.1.8 | HMPREF0462_0161 | -
S-(5-deoxy-D-ribos-5-yl)-L-homocysteine homocysteine-lyase [(4S)-4,5-dihydroxypentan-2,3-dione-forming] | homocysteine zwitterion + (S)-4,5-dihydroxypentane-2,3-dione <-> S-(5-deoxy-D-ribos-5-yl)-L-homocysteine zwitterion | intracellular | 4.4.1.21 | HMPREF0462_0160 | -
S-Adenosyl-L-homocysteine homocysteinylribohydrolase | adenine + S-(5-deoxy-D-ribos-5-yl)-L-homocysteine zwitterion <-> S-adenosyl-L-homocysteine + H2O | intracellular | 3.2.2.9 | HMPREF0462_0142 | -
S-Adenosyl-L-methionine:DNA (cytosine-5-)-methyltransferase | H(+) + a DNA 5-methylcytosine + S-adenosyl-L-homocysteine <-> DNA-Cytosines + S-adenosyl-L-methionine | intracellular | 2.1.1.37 | HMPREF0462_0065 or HMPREF0462_0748 or HMPREF0462_1132 or HMPREF0462_1555 | -
ATP:L-methionine S-adenosyltransferase | H2O + ATP + L-methionine zwitterion <-> diphosphate(3-) + S-adenosyl-L-methionine + phosphate | intracellular | 2.5.1.6 | HMPREF0462_0250 | -
L-Cystine L-Cysteine-lyase (deaminating) | H2O + L-cystine zwitterion <-> NH4(+) + pyruvate + 3-disulfanyl-L-alanine zwitterion | intracellular | 4.4.1.1, 4.4.1.8 | HMPREF0462_0161 | -
L-Cysteine hydrogen-sulfide-lyase (deaminating; pyruvate-forming) | H2O + L-cysteine zwitterion <-> H(+) + NH4(+) + pyruvate + hydrogen sulfide | intracellular | 4.1.99.1, 4.4.1.1, 4.4.1.8 | HMPREF0462_0161 | -
O3-acetyl-L-serine:hydrogen-sulfide 2-amino-2-carboxyethyltransferase | acetate + L-cysteine zwitterion <-> O-acetyl-L-serine zwitterion + hydrogen sulfide | intracellular | 2.5.1.47, 2.5.1.49, 2.5.1.65, 4.2.99.8 | HMPREF0462_0162 | -
acetyl-CoA:L-serine O-acetyltransferase | CoA + O-acetyl-L-serine zwitterion <-> acetyl-CoA(4-) + L-serine | intracellular | 2.3.1.30 | HMPREF0462_1223 | -
L-Serine hydro-lyase | 2-aminoacrylic acid + H2O <-> L-serine | intracellular | 4.3.1.17 | HMPREF0462_0186 | -
L-cysteate:2-oxoglutarate aminotransferase | 2-oxoglutarate + L-cysteate(1-) <-> 3-sulfonatopyruvate(2-) + L-glutamate | intracellular | 2.6.1.1 | HMPREF0462_0731 | -
3-sulfino-L-alanine:2-oxoglutarate aminotransferase | 2-oxoglutarate + 3-sulfino-L-alanine <-> 3-sulfinyl-pyruvate + L-glutamate | intracellular | 2.6.1.-, 2.6.1.1 | HMPREF0462_0731 | -
L-Cysteine:2-oxoglutarate aminotransferase | 2-oxoglutarate + L-cysteine zwitterion <-> 3-mercaptopyruvate + L-glutamate | intracellular | 2.6.1.1, 2.6.1.3 | HMPREF0462_0731 | -
L-cysteine:2-oxoglutarate aminotransferase | 2-oxoglutarate + L-cysteine zwitterion <-> 3-mercaptopyruvate + glutamate(1-) | intracellular | 2.6.1.1 | HMPREF0462_0731 | -

Genes: HMPREF0462_1243, HMPREF0462_1201, HMPREF0462_0584, HMPREF0462_0142, HMPREF0462_0574, HMPREF0462_0161, HMPREF0462_0250, HMPREF0462_0065, HMPREF0462_0748, HMPREF0462_1132, HMPREF0462_1555, HMPREF0462_0160, HMPREF0462_0162, HMPREF0462_1223, HMPREF0462_0186, HMPREF0462_0731